iFS431_genes2 (IdunBurgos/Ruminiclostridium-cellullolyticum-model-final): Cysteine Metabolism
Organism: an organism or community that the file does not name
4 reactions and 6 genes.
The model file names no subsystems; reactions are grouped by the subsystem or pathway that their identifiers have in BiGG, VMH, KEGG or MetaCyc, so a group may be only a fragment of its pathway.

- Acetyl-CoA + L-Serine ⇌ O-Acetyl-L-serine + CoA in the cell. Serine O-acetyltransferase (EC 2.3.1.30), encoded by Ccel_3325.
- O-Acetyl-L-serine + Hydrogen sulfide → L-Cysteine + Acetate in the cell. Cysteine synthase (EC 2.5.1.47, 2.5.1.65), encoded by (Ccel_0413 and Ccel_3186) or Ccel_1962 or Ccel_3332.
- L-Cysteate + 2-Oxoglutarate ⇌ a_3spyr + L-Glutamate in the cell. L-Cysteate:2-oxoglutarate aminotransferase (EC 2.6.1.1), encoded by Ccel_1965.
- 3 H2O + Hydrogen sulfide + 3 NADP+ ⇌ 3 NADPH + 4 H+ + Sulfite in the cell. Sulfite reductase (NADPH2) (EC 1.8.1.2), no gene assigned.

Genes: Ccel_3325, Ccel_0413, Ccel_3186, Ccel_1962, Ccel_3332, Ccel_1965